One subsystem of Generated by homology with MetaCyc database (JunGeng/Microbiota-D3), a genome-scale metabolic model of Enterococcus faecalis V583: 3 reactions and 4 genes.

1. UMP kinase, EC 2.7.4.22, 2.7.4.14
   ATP + UMP -> ADP + UDP  (system)
   Genes: NP_816047.1

2. UDP kinase, EC 2.7.4.6
   ATP + UDP -> ADP + UTP  (system)
   Genes: NP_814025.1 or NP_814769.1

3. CTP synthetase;CTP synthase, EC 6.3.4.2
   ATP + L-glutamine + UTP + H2O -> ADP + CTP + L-glutamate + 2 H+ + phosphate  (system)
   Genes: NP_814877.1

Subsystem: UTP and CTP de novo biosynthesis